One subsystem of 160490.10 (emmamglass/PATHGENN), a genome-scale metabolic model of Streptococcus pyogenes M1 GAS: 3 reactions and 3 genes.
The model file names no subsystems; reactions are grouped by the subsystem or pathway that their identifiers have in BiGG, VMH, KEGG or MetaCyc, so a group may be only a fragment of its pathway.
The model names genes by KEGG entries, such as spy:SPy_0263. These are probably homologs, not this organism's own genes.

1. Rxnqt-4191.D, EC 3.1.3.-, 3.1.3.100, 3.1.3.2
   Thiamine phosphate + H2O → Thiamin + Phosphate + H+  (cytosol)
   Genes: spy:SPy_0263 or psuu:Psuf_007680

2. Thiamine Pyrophosphokinase, EC 2.7.6.2
   ATP + Thiamin ⇌ AMP + TPP + H+  (cytosol)
   Genes: spz:M5005_Spy0225

3. Thiamin Diphosphate Phosphohydrolase, EC 3.6.1.15
   TPP + H2O ⇌ Phosphate + H+ + Thiamine phosphate  (cytosol)
   Genes: spy:SPy_0263 or psuu:Psuf_007680

Genes: spy:SPy_0263, psuu:Psuf_007680, spz:M5005_Spy0225

Subsystem: Thiamine metabolism